A KEGG organism pathway
Organism: Sphingomonas sp. M1-B02 (Prokaryotes > Bacteria > Alphaproteobacteria > Sphingomonas)
Projected from a reference pathway through KEGG orthologs, so not all of it need apply to this organism.
Only part of this genome's gene assignments is listed here.

[Reaction sequence 1 (genes listed for only part of it)]
(1) L-Glutamate => L-Glutamyl-tRNA(Glu). tRNA(Glu) + L-Glutamate + ATP <=> L-Glutamyl-tRNA(Glu) + Diphosphate + AMP (R05578, EC 6.1.1.17). Catalysed by glutamyl-tRNA synthetase: gltX (OKW87_04615), gltX (OKW87_12225).
(2) L-Glutamyl-tRNA(Glu) => (S)-4-Amino-5-oxopentanoate. Reaction R04109.
(3) (S)-4-Amino-5-oxopentanoate => 5-Aminolevulinate. Reaction R02272.
(4) 5-Aminolevulinate => Porphobilinogen. 2 5-Aminolevulinate <=> Porphobilinogen + 2 H2O (R00036, EC 4.2.1.24). Catalysed by porphobilinogen synthase: hemB (OKW87_03205).
(5) Porphobilinogen => Hydroxymethylbilane. 4 Porphobilinogen + H2O <=> Hydroxymethylbilane + 4 Ammonia (R00084, EC 2.5.1.61). Catalysed by hydroxymethylbilane synthase: hemC (OKW87_11675).
(6) Hydroxymethylbilane => Uroporphyrinogen III. Reaction R03165.
(7) Uroporphyrinogen III => Coproporphyrinogen III. Uroporphyrinogen III <=> Coproporphyrinogen III + 4 CO2 (R03197, EC 4.1.1.37). Catalysed by uroporphyrinogen decarboxylase: hemE (OKW87_11985).
(8) Coproporphyrinogen III => Protoporphyrinogen IX. Coproporphyrinogen III + Oxygen <=> Protoporphyrinogen IX + 2 CO2 + 2 H2O (R03220, EC 1.3.3.3). Catalysed by coproporphyrinogen III oxidase: hemF (OKW87_16235).
(9) Protoporphyrinogen IX => Protoporphyrin. Protoporphyrinogen IX + 3 Acceptor <=> Protoporphyrin + 3 Reduced acceptor (R12605, EC 1.3.99.-). Catalysed by protoporphyrinogen IX oxidase: OKW87_11980.
(10) Protoporphyrin => Heme. Protoporphyrin + Fe2+ <=> Heme + 2 H+ (R00310, EC 4.98.1.1). Catalysed by protoporphyrin/coproporphyrin ferrochelatase: hemH (OKW87_14610).

[Further reactions]
- Uroporphyrinogen III => Precorrin 2. 2 S-Adenosyl-L-methionine + Uroporphyrinogen III <=> 2 S-Adenosyl-L-homocysteine + Precorrin 2 (R03194, EC 2.1.1.107). Catalysed by uroporphyrin-III C-methyltransferase: cobA (OKW87_02290), cobA (OKW87_02560).
- Hydrogenobyrinate a,c diamide => Cob(II)yrinate a,c diamide. Hydrogenobyrinate a,c diamide + Cobalt ion + ATP + H2O <=> Cob(II)yrinate a,c diamide + Orthophosphate + ADP + H+ (R05227, EC 6.6.1.2). Catalysed by cobaltochelatase CobS: cobS (OKW87_09305); cobaltochelatase CobT: cobT (OKW87_09290).
- Coproporphyrin III => Fe-coproporphyrin III. Fe-coproporphyrin III + 2 H+ <=> Coproporphyrin III + Fe2+ (R11329, EC 4.99.1.9). Catalysed by protoporphyrin/coproporphyrin ferrochelatase: hemH.
- Glycine => 5-Aminolevulinate. Succinyl-CoA + Glycine <=> 5-Aminolevulinate + CoA + CO2 (R00830, EC 2.3.1.37). Catalysed by 5-aminolevulinate synthase: hemA (OKW87_02015), hemA (OKW87_09910).
- Uroporphyrinogen I => Coproporphyrinogen I. Uroporphyrinogen I <=> Coproporphyrinogen I + 4 CO2 (R04972, EC 4.1.1.37). Catalysed by uroporphyrinogen decarboxylase: hemE.
- Protoporphyrin => Magnesium protoporphyrin. ATP + Protoporphyrin + Magnesium cation + H2O <=> ADP + Orthophosphate + Magnesium protoporphyrin + 2 H+ (R03877, EC 6.6.1.1). Catalysed by magnesium chelatase subunit H: OKW87_02065.
- Magnesium protoporphyrin => Magnesium protoporphyrin monomethyl ester. S-Adenosyl-L-methionine + Magnesium protoporphyrin <=> S-Adenosyl-L-homocysteine + Magnesium protoporphyrin monomethyl ester (R04237, EC 2.1.1.11). Catalysed by magnesium-protoporphyrin O-methyltransferase: bchM (OKW87_02055).
- Magnesium protoporphyrin monomethyl ester => 13(1)-Hydroxy-magnesium-protoporphyrin IX 13-monomethyl ester. Magnesium protoporphyrin monomethyl ester + NADPH + H+ + Oxygen <=> 13(1)-Hydroxy-magnesium-protoporphyrin IX 13-monomethyl ester + NADP+ + H2O (R06265, EC 1.14.13.81). Catalysed by magnesium-protoporphyrin IX monomethyl ester (oxidative) cyclase: acsF (OKW87_02025).
- 13(1)-Hydroxy-magnesium-protoporphyrin IX 13-monomethyl ester => 13(1)-Oxo-magnesium-protoporphyrin IX 13-monomethyl ester. 13(1)-Hydroxy-magnesium-protoporphyrin IX 13-monomethyl ester + NADPH + H+ + Oxygen <=> 13(1)-Oxo-magnesium-protoporphyrin IX 13-monomethyl ester + NADP+ + 2 H2O (R06266, EC 1.14.13.81). Catalysed by magnesium-protoporphyrin IX monomethyl ester (oxidative) cyclase: acsF.
- 13(1)-Oxo-magnesium-protoporphyrin IX 13-monomethyl ester => Divinylprotochlorophyllide. 13(1)-Oxo-magnesium-protoporphyrin IX 13-monomethyl ester + NADPH + H+ + Oxygen <=> Divinylprotochlorophyllide + NADP+ + 2 H2O (R06267, EC 1.14.13.81). Catalysed by magnesium-protoporphyrin IX monomethyl ester (oxidative) cyclase: acsF.
- Chlorophyllide => Chlorophyll a. Chlorophyllide + Phytyl diphosphate <=> Chlorophyll a + Diphosphate (R06284, EC 2.5.1.62). Catalysed by chlorophyll/bacteriochlorophyll a synthase: chlG (OKW87_02095).
- Chlorophyllide => 3-Vinylbacteriochlorophyllide a. Chlorophyllide + 2 Reduced ferredoxin + ATP + H2O + 2 H+ <=> 3-Vinylbacteriochlorophyllide a + 2 Oxidized ferredoxin + ADP + Orthophosphate (R09053, EC 1.3.7.15). Catalysed by 3,8-divinyl chlorophyllide a/chlorophyllide a reductase subunit Y: bchY (OKW87_01970); 3,8-divinyl chlorophyllide a/chlorophyllide a reductase subunit Z: bchZ (OKW87_01975).
- 3-Vinylbacteriochlorophyllide a => 3-Hydroxyethylbacteriochlorophyllide a. 3-Vinylbacteriochlorophyllide a + H2O <=> 3-Hydroxyethylbacteriochlorophyllide a (R09054, EC 4.2.1.165). Catalysed by 3-vinyl bacteriochlorophyllide hydratase: bchF (OKW87_02080).
- 3-Hydroxyethylbacteriochlorophyllide a => Bacteriochlorophyllide a. 3-Hydroxyethylbacteriochlorophyllide a + NAD+ <=> Bacteriochlorophyllide a + NADH + H+ (R09055, EC 1.1.1.396). Catalysed by bacteriochlorophyllide a dehydrogenase: bchC (OKW87_01960).
- Bacteriochlorophyllide b => Geranylgeranyl bacteriochlorophyllide b. Bacteriochlorophyllide b + Geranylgeranyl diphosphate <=> Geranylgeranyl bacteriochlorophyllide b + Diphosphate (R11517, EC 2.5.1.133). Catalysed by chlorophyll/bacteriochlorophyll a synthase: chlG.
- Bacteriochlorophyllide a => Geranylgeranyl bacteriochlorophyllide a. Geranylgeranyl diphosphate + Bacteriochlorophyllide a <=> Geranylgeranyl bacteriochlorophyllide a + Diphosphate (R11514, EC 2.5.1.133). Catalysed by chlorophyll/bacteriochlorophyll a synthase: chlG.
- Chlorophyllide => 3-Hydroxyethylchlorophyllide a. Chlorophyllide + H2O <=> 3-Hydroxyethylchlorophyllide a (R09059, EC 4.2.1.165). Catalysed by 3-vinyl bacteriochlorophyllide hydratase: bchF.
- 3-Hydroxyethylchlorophyllide a => 3-Hydroxyethylbacteriochlorophyllide a. 3-Hydroxyethylchlorophyllide a + 2 Reduced ferredoxin + ATP + H2O + 2 H+ <=> 3-Hydroxyethylbacteriochlorophyllide a + 2 Oxidized ferredoxin + ADP + Orthophosphate (R09060, EC 1.3.7.15). Catalysed by 3,8-divinyl chlorophyllide a/chlorophyllide a reductase subunit Y: bchY; 3,8-divinyl chlorophyllide a/chlorophyllide a reductase subunit Z: bchZ.
- Chlorophyllide b => Chlorophyll b. Chlorophyllide b + Phytyl diphosphate <=> Chlorophyll b + Diphosphate (R09067, EC 2.5.1.62). Catalysed by chlorophyll/bacteriochlorophyll a synthase: chlG.
- Protochlorophyllide => Chlorophyllide. Chlorophyllide + Oxidized ferredoxin + 2 ADP + 2 Orthophosphate <=> Protochlorophyllide + Reduced ferredoxin + 2 ATP + 2 H2O (R06282, EC 1.3.7.7). Catalysed by light-independent protochlorophyllide reductase subunit L: bchL (OKW87_02060); light-independent protochlorophyllide reductase subunit B: bchB (OKW87_02070).
- Fe2+ => Fe3+. Oxygen + 4 Fe2+ + 4 H+ <=> 4 Fe3+ + 2 H2O (R00078, EC 1.16.3.1). Catalysed by bacterioferritin: bfr (OKW87_16770).

Name of this pathway: Porphyrin metabolism - Sphingomonas sp. M1-B02
KEGG pathway spmb00860
Class: Metabolism > Metabolism of cofactors and vitamins
